iJL197 (jclachance/iJL208): Folate Metabolism
Organism: an organism or community that the file does not name
5 reactions and 3 genes.

1. Dihydrofolate reductase (DHFOR2)
   7,8-Dihydrofolate + NADP+ <=> Folate + NADPH  (cytosol)
   Genes: Mfl383

2. Aminomethyltransferase (FOMETRi), EC 2.1.2.10
   5-Formyltetrahydrofolate + H+ <=> H2O + 5,10-Methenyltetrahydrofolate  (cytosol)

3. methenyltetrahydrofolate cyclohydrolase (MTHFC), EC 1.5.1.15, 3.5.4.9
   H2O + 5,10-Methenyltetrahydrofolate <=> 10-Formyltetrahydrofolate + H+  (cytosol)
   Genes: Mfl167

4. methylenetetrahydrofolate dehydrogenase (NADP) (MTHFD), EC 1.5.1.5
   5,10-Methylenetetrahydrofolate + NADP+ <=> 5,10-Methenyltetrahydrofolate + NADPH  (cytosol)
   Genes: Mfl167

5. 5-formethyltetrahydrofolate cyclo-ligase (FTHFCL), EC 6.3.3.2
   5-Formyltetrahydrofolate + ATP => ADP + 5,10-Methenyltetrahydrofolate + Phosphate  (cytosol)
   Genes: Mfl250